Glycolysis / Gluconeogenesis in Homo sapiens
Subsystem of Empty model structure (qLSLab/integrate), a genome-scale metabolic model of Homo sapiens. It holds 17 reactions and 43 genes.
The model file names no subsystems; reactions are grouped by the subsystem or pathway that their identifiers have in BiGG, VMH, KEGG or MetaCyc, so a group may be only a fragment of its pathway.

1. PDH, EC 1.2.1, 1.2.1.51, 1.2.4.1
   CoAm + NADm + pyruvatem → acetylCoAm + CO2m + NADHm  (mitochondrium)
   Genes: DLD and PDHX and DLAT and PDHB and (PDHA1 or PDHA2)

2. PEPCK, EC 4.1.1.32
   GTPc + OAAc → CO2c + GDPc + PEPc  (cytosol)
   Genes: PCK1 Closed in the default model.

3. Enolase, EC 4.2.1.11
   2phosphoDglyceratec ⇌ H2Oc + PEPc  (cytosol)
   Genes: ENO1 or ENO3 or ENO2

4. Glucose-6-phosphate phosphatase, EC 3.1.3.58, 3.1.3.9
   glucose6phosphatec + H2Oc → glucosec + Pic  (cytosol)
   Genes: G6PC1 or G6PC3 or G6PC2

5. GCK1, EC 2.7.1.1, 2.7.1.2
   ATPc + glucosec → ADPc + glucose6phosphatec + Hc  (cytosol)
   Genes: GCK or HKDC1 or HK1 or HK2 or HK3

6. Phosphoglycerate kinase, EC 2.7.2.3
   1_3bisphosphoDglyceratec + ADPc → 3phosphoDglyceratec + ATPc  (cytosol)
   Genes: PGK1 or PGK2

7. PGM_1, EC 5.4.2.1, 5.4.2.11, 5.4.2.12
   3phosphoDglyceratec ⇌ 2phosphoDglyceratec  (cytosol)
   Genes: PGAM2 or PGAM1 or BPGM

8. PFK1, EC 2.7.1.11
   ATPc + fructose6phosphatec → ADPc + fructose1_6bisphosphatec + Hc  (cytosol)
   Genes: PFKP or PFKL or PFKM

9. PK, EC 2.7.1.40
   ADPc + Hc + PEPc → ATPc + pyruvatec  (cytosol)
   Genes: PKM or PKLR

10. LDH, EC 1.1.1.27
   Hc + NADHc + pyruvatec → lactatec + NADc  (cytosol)
   Genes: LDHB or LDHA or UEVLD or LDHC or LDHAL6A or LDHAL6B

11. GAPDH, EC 1.2.1.12, 1.2.1.59
   GAPc + NADc + Pic → 1_3bisphosphoDglyceratec + Hc + NADHc  (cytosol)
   Genes: GAPDHS or GAPDH

12. 13BPGM, EC 5.4.2.4
   1_3bisphosphoDglyceratec → 2_3bisphosphoDglyceratec + Hc  (cytosol)
   Genes: PGAM2 or PGAM1 or BPGM

13. 23BPGM
   2_3bisphosphoDglyceratec + H2Oc → 3phosphoDglyceratec + Pic  (cytosol)
   Genes: PGAM2 or PGAM1 or BPGM

14. Fructose-bisphosphatase, EC 3.1.3.11
   fructose1_6bisphosphatec + H2Oc → fructose6phosphatec + Pic  (cytosol)
   Genes: FBP2 or FBP1

15. FBPALDO, EC 4.1.2.13
   fructose1_6bisphosphatec → DHAPc + GAPc  (cytosol)
   Genes: ALDOC or ALDOB or ALDOA

16. Triose-phosphate isomerase, EC 5.3.1.1
   DHAPc → GAPc  (cytosol)
   Genes: TPI1

17. GPI, EC 5.3.1.9
   glucose6phosphatec → fructose6phosphatec  (cytosol)
   Genes: GPI